Exchange and demand reactions in an organism or community that the file does not name
Subsystem of Drum (TANG-Wentao/SRP_MetabolicModel), a genome-scale metabolic model of an organism or community that the file does not name. It holds 21 reactions.

Boundary reactions, extracellular space, both ways: Butyrate; BDOH; H2O; Sulfate; Cu2+; Pyruvate; Formate; CO2; Ethanol; Acetate; H+; L-Lactate; D-Glucose; Na+; O2; Succinate; H2; Propionate; H2S; Phosphate.
Boundary reactions, cytosol, leaves the system: Biomass.